One subsystem of ARA (lmarmiesse/TIMViz), a genome-scale metabolic model of Arabidopsis thaliana: 3 reactions and 24 genes.

1. RXN-9644, EC 6.2.1.3
   coenzyme A + oleate + ATP => diphosphate + AMP + oleoyl-CoA  (cytosol)
   Genes: GQT-1997 or GQT-1914 or AAE16 [AT3G23790] or AAE15 [AT4G14070] or KCS1 [AT1G01120] or KCS2 [AT1G04220] or KCS20 [AT5G43760] or KCS9 [AT2G16280] or AAE3 [AT3G48990] or KCS4 [AT1G19440] or KCS11 [AT2G26640] or AAE13 [AT3G16170] or LACS4 [AT4G23850] or AT4G11030 or LACS3 [AT1G64400] or LACS2 [AT1G49430] or LACS9 [AT1G77590] or LACS8 [AT2G04350] or LACS1 [AT2G47240] or LACS6 [AT3G05970] or LACS7 [AT5G27600]

2. RXN-9670
   H+ + a lipid + oleoyl-CoA => coenzyme A + Oleoyl-lipid  (cytosol)

3. RXN-9669, EC 1.14.19.6
   oxygen + A(H2) + Oleoyl-lipid => 2 H2O + (9Z,12Z)-octadeca-9,12-dienoyl-containing glycerolipid + an oxidized electron carrier  (cytosol)
   Genes: GQT-417 or FAD6 [AT4G30950] or FAD2 [AT3G12120]

Genes: GQT-417, FAD6, FAD2, GQT-1997, GQT-1914, AAE16, AAE15, KCS1, KCS2, KCS20, KCS9, AAE3, KCS4, KCS11, AAE13, LACS4, AT4G11030, LACS3, LACS2, LACS9, LACS8, LACS1, LACS6, LACS7

Subsystem: linoleate biosynthesis I (plants)